Path2Models BMID000000142735: Aflatoxin biosynthesis
Organism: Chlamydia trachomatis L2b/Ams3
1 reaction and 4 genes.
The model assigns no subsystems; reactions are grouped by the KEGG pathway of their KEGG reaction, so a group may be only a fragment of its pathway. Arrows are two-way because the pipeline did not curate directions.

reaction | equation | compartment | EC | gene rule | PMID
Acetyl-CoA:carbon-dioxide ligase (ADP-forming) | H(+) + malonyl-CoA(5-) + ADP + phosphate <=> acetyl-CoA(4-) + ATP + bicarbonate | intracellular | 6.4.1.2 | L2BAMS3_00125 or L2BAMS3_00126 or L2BAMS3_00270 or L2BAMS3_00298 | -

Genes: L2BAMS3_00125, L2BAMS3_00126, L2BAMS3_00270, L2BAMS3_00298